AGORA2 Campylobacter jejuni subsp jejuni ICDCCJ07002: Exchange/demand reaction
Organism: Campylobacter jejuni subsp jejuni ICDCCJ07002
125 reactions and 109 genes.

reaction | equation | compartment | EC | gene rule | PMID
DM_atp_c_: Demand for ATP, Cytosolic | ATP + H2O → ADP + H+ + phosphate | cytosol | - | - | -
dreplication: DNA replication | → DNA replication | cytosol | - | (WP_002854048.1 or WP_002934962.1 or H840_RS00030 or H840_RS05405) and WP_032600200.1 and unknown gene and H840_RS03010 and unknown gene and H840_RS01060 and H840_RS00760 and unknown genes and (WP_002853129.1 or H840_RS03005) and H840_RS01185 and (WP_010790607.1 or H840_RS05550) and H840_RS03015 and unknown gene and H840_RS05115 and unknown genes and (H840_RS03210 or WP_002864986.1) and (H840_RS00180 or WP_002868887.1 or H840_RS03390) and unknown genes | -
pbiosynthesis: Protein biosynthesis | → Protein biosynthesis | cytosol | - | H840_RS03515 and H840_RS05400 and H840_RS00455 and H840_RS0107800 and H840_RS0106835 and H840_RS02425 and H840_RS03590 and H840_RS0107810 and (H840_RS04045 or WP_002855411.1) and H840_RS01640 and H840_RS0106635 and H840_RS03135 and H840_RS00390 and H840_RS03165 and H840_RS01605 and H840_RS03575 and H840_RS03150 and H840_RS06240 and H840_RS0107790 and H840_RS00380 and H840_RS03145 and H840_RS0107265 and H840_RS03160 and H840_RS03115 and H840_RS03960 and H840_RS00400 and H840_RS0106760 and H840_RS0107055 and H840_RS00355 and H840_RS03140 and H840_RS05410 and H840_RS06115 and unknown gene and H840_RS00385 and H840_RS05045 and H840_RS02650 and H840_RS01160 and H840_RS03170 and H840_RS06460 and H840_RS01590 and H840_RS02655 and H840_RS0107675 and H840_RS02240 and H840_RS02135 and H840_RS03175 and unknown genes and H840_RS0108245 and H840_RS01140 and H840_RS0107175 and H840_RS0107805 and H840_RS03180 and H840_RS0107795 and H840_RS0107165 and H840_RS03155 and H840_RS0106590 and H840_RS03595 and H840_RS01645 and H840_RS04815 and H840_RS03130 and H840_RS03125 and H840_RS01845 and H840_RS06065 and (WP_002854669.1 or H840_RS02635) and H840_RS00930 and H840_RS03585 and H840_RS03185 and H840_RS04610 and H840_RS03955 and H840_RS02140 and H840_RS05435 and H840_RS00405 and H840_RS01000 and H840_RS03120 and H840_RS01170 and H840_RS00255 and H840_RS05440 | -
rtranscription: RNA transcription | → RNA transcription | cytosol | - | (H840_RS05770 or WP_010790597.1) and H840_RS03580 and H840_RS04680 and H840_RS00395 and H840_RS0108730 and (H840_RS05655 or WP_002853451.1) and (WP_004298131.1 or H840_RS0107715) and unknown gene and H840_RS06405 and unknown genes and H840_RS0108430 and H840_RS00290 | -
Boundary reactions, cytosol, leaves the system: 4-Hydroxy-benzyl alcohol; 5-deoxyribose; 5-Methylthio-D-ribose; S-Adenosyl-4-methylthio-2-oxobutanoate; Sodium; Biotin; 5-Deoxyadenosine; KDO(2)-lipid IV(A) with laurate; [ThiS protein].
Boundary reactions, cytosol, both ways: 4,5-dihydroxy-2,3-pentanedione; Produced biomass; Sulfur; Thiocarboxy-[ThiS protein].
Boundary reactions, extracellular space, both ways: 2-Demethylmenaquinone 8; 7-Aminoclonazepam; chenodeoxycholate; Acetate; Adenine; L-alanyl-L-aspartate; L-alanyl-L-glutamine; L-alanyl-L-glutamate; L-alanylglycine; L-alanyl-L-histidine; L-alanyl-L-leucine; L-alanyl-L-threonine; 7-Amino Nitrozepam; L-asparagine; arsenite; arsenate; L-aspartate; benzoate; Benzamide; calcium(2+); Cadmium; L-cysteinylglycine; Chloramphenicol; Cholate; Citrate; Chloride; Carbon dioxide; Co2+; Cu2+; L-cysteine; Clonazepam; deoxycholic acid; laurate; glycochenodeoxycholate; Dimethyl sulfide; Dimethyl sulfoxide; Fe2+; Fe3+; Ferrichrome; Fumarate; glycolaldehyde; glycocholate; L-glutamate; Glycine; Glycyl-L-asparagine; Glycyl-L-aspartate; Gly-Cys; Glycyl-L-glutamine; Glycyl-L-glutamate; Glycylleucine; Glycyl-L-methionine; Glycylphenylalanine; Glycylproline; Glycyl-L-tyrosine; proton; Water; Hg2+; L-isoleucine; potassium; D-lactate; L-lactate; L-leucine; L-lysine; L-malate; methanol; D-Methionine; L-methionine; L-methionyl-L-alanine; L-methionine-R-sulfoxide; L-Methionine Sulfoxide; magnesium; Mn2+; Menaquinone 8; Sodium; Nicotinate; Nicotinamide; Nitrosochloramphenicol; Ammonium; NMN; Nitrite; Nitrate; Nitrazepam, Benzalin, Neozepam; O2; Lead; p-Cresol; Protoheme; hydrogenphosphate; Pimelate; (R)-Pantothenate; Diphosphate; L-proline; Putrescine; Pyruvate; Riboflavin; L-serine; sulfate; Spermidine; Succinate; Taurine; taurocholate; taurochenodeoxycholate; Taurodeoxycholic acid; Thiamin; trimethylamine; Trimethylamine N-oxide; tetradecanoate (n-C14:0); L-valine; Zinc.